Pathway: Novobiocin biosynthesis - Pseudomonas aeruginosa DK2
KEGG pathway pdk00401
Organism: Pseudomonas aeruginosa DK2 (Prokaryotes > Bacteria > other Gammaproteobacteria > Pseudomonas)
The steps and any description are KEGG's general ones. This genome's genes are matched to them by orthology.
Class: Metabolism > Biosynthesis of other secondary metabolites

Reactions:
  L-Tyrosine <=> 3-(4-Hydroxyphenyl)pyruvate. L-Tyrosine + 2-Oxoglutarate <=> 3-(4-Hydroxyphenyl)pyruvate + L-Glutamate (R00734, EC 2.6.1.1, 2.6.1.57, 2.6.1.9). Catalysed by aspartate aminotransferase: PADK2_21350; histidinol-phosphate aminotransferase: PADK2_08510, PADK2_12585, PADK2_23165; aromatic-amino-acid transaminase: PADK2_08635.
  Prephenate => 3-(4-Hydroxyphenyl)pyruvate. Prephenate + NAD+ <=> 3-(4-Hydroxyphenyl)pyruvate + CO2 + NADH + H+ (R01728, EC 1.3.1.12). Catalysed by cyclohexadieny/prephenate dehydrogenase / 3-phosphoshikimate 1-carboxyvinyltransferase: PADK2_08515.
